Central Metabolism in an organism or community that the file does not name
Subsystem of SRR9275420.asm1 (Gibbons-Lab/2021_microbiome_course_data), a genome-scale metabolic model of an organism or community that the file does not name. It holds 3 reactions and 4 genes.
The model file names no subsystems; reactions are grouped by the subsystem or pathway that their identifiers have in BiGG, VMH, KEGG or MetaCyc, so a group may be only a fragment of its pathway.

reaction | equation | compartment | EC | gene rule | PMID
13PPDH: 1,3-propanediol dehydrogenase | 3-Hydroxypropanal + H+ + NADH <-> 1,3-Propanediol + NAD+ | cytosol | 1.1.1.202 | k141_16_292 | -
FRD2rpp: Fumarate reductase / succinate dehydrogenase (irreversible) (periplasmic, membrane potential dissipating) | 2 H+ [periplasm] + Menaquinone 8 [cytosol] + Succinate [cytosol] -> Fumarate [cytosol] + 2 H+ [cytosol] + Menaquinol 8 [cytosol] | several | - | k141_16_74 and k141_16_75 | -
PPDK: Pyruvate,phosphate dikinase. | ATP + Phosphate + Pyruvate -> AMP + H+ + Phosphoenolpyruvate + Diphosphate | cytosol | 2.7.9.1 | k141_25_16 | -